Folate biosynthesis in Eubacterium sp. CAG:115
Subsystem of 1262878.0 (lanl/friendlyNets), a genome-scale metabolic model of Eubacterium sp. CAG:115. It holds 3 reactions and 2 genes.
The model file names no subsystems; reactions are grouped by the subsystem or pathway that their identifiers have in BiGG, VMH, KEGG or MetaCyc, so a group may be only a fragment of its pathway.

1. 2-Amino-4-hydroxy-6-(erythro-1,2,3-trihydroxypropyl) dihydropteridine triphosphate hydrolase (rxn03174_c0), EC 3.5.4.16
   2,5-Diamino-6-(5'-triphosphoryl-3',4'-trihydroxy-2'-oxopentyl)- amino-4-oxopyrimidine -> 7,8-Dihydroneopterin 3'-triphosphate + H2O  (cytosol)
   Genes: CCY74964.1

2. 7,8-dihydropteroate:L-glutamate ligase (ADP-forming) (rxn01603_c0), EC 6.3.2.12, 6.3.2.17
   Dihydropteroate + ATP + L-Glutamate -> ADP + Phosphate + H+ + Dihydrofolate  (cytosol)
   Genes: CCY73196.1 and CCY73196.1

3. Tetrahydrofolate:L-glutamate gamma-ligase (ADP-forming) (rxn00689_c0), EC 6.3.2.17
   ATP + L-Glutamate + Tetrahydrofolate -> THF-L-glutamate + ADP + Phosphate + H+  (cytosol)
   Genes: CCY73196.1